A KEGG organism pathway
Organism: Streptococcus intermedius C270 (Prokaryotes > Bacteria > Bacilli > Streptococcus)
Projected from a reference pathway through KEGG orthologs, so not all of it need apply to this organism.

## Reactions
  1D-myo-Inositol 3-phosphate => myo-Inositol. 1D-myo-Inositol 3-phosphate + H2O <=> myo-Inositol + Orthophosphate (R01187, EC 3.1.3.25). Catalysed by myo-inositol-1(or 4)-monophosphatase: suhB (SII_0534).
  Inositol 1-phosphate => myo-Inositol. Inositol 1-phosphate + H2O <=> myo-Inositol + Orthophosphate (R01185, EC 3.1.3.25). Catalysed by myo-inositol-1(or 4)-monophosphatase: suhB.
  Glycerone phosphate => D-Glyceraldehyde 3-phosphate. D-Glyceraldehyde 3-phosphate <=> Glycerone phosphate (R01015, EC 5.3.1.1). Catalysed by triosephosphate isomerase (TIM): tpiA (SII_1046), SII_1861.
  myo-Inositol 4-phosphate => myo-Inositol. myo-Inositol 4-phosphate + H2O <=> myo-Inositol + Orthophosphate (R01186, EC 3.1.3.25). Catalysed by myo-inositol-1(or 4)-monophosphatase: suhB.

This pathway is Inositol phosphate metabolism - Streptococcus intermedius C270.
KEGG pathway siu00562
Class: Metabolism > Carbohydrate metabolism
